Transport, Mitochondrial in an organism or community that the file does not name
Subsystem of kbase_model (pg42876/Project_DraftModels), a genome-scale metabolic model of an organism or community that the file does not name. It holds 4 reactions.
The model file names no subsystems; reactions are grouped by the subsystem or pathway that their identifiers have in BiGG, VMH, KEGG or MetaCyc, so a group may be only a fragment of its pathway.

1. O2 transport via diffusion (rxn05468_c0)
   O2 [extracellular space] => O2 [cytosol]

2. ARGt2 (rxn05303_c0)
   L-Arginine [extracellular space] + H+ [extracellular space] <=> H+ [cytosol] + L-Arginine [cytosol]

3. L-tryptophan transport in via proton symport (rxn05663_c0), EC 2.A.3.1.-
   L-Tryptophan [extracellular space] + H+ [extracellular space] <=> H+ [cytosol] + L-Tryptophan [cytosol]

4. L-valine transport in via proton symport (rxn05669_c0)
   L-Valine [extracellular space] + H+ [extracellular space] <=> H+ [cytosol] + L-Valine [cytosol]